Plant polysaccharide degradation in Salmonella enterica subsp enterica serovar Enteritidis str CDC 2010K 1565
Subsystem of AGORA2 Salmonella enterica subsp enterica serovar Enteritidis str CDC 2010K 1565, a genome-scale metabolic model of Salmonella enterica subsp enterica serovar Enteritidis str CDC 2010K 1565, version 2.01. It holds 3 reactions and 1 gene.

- H2O + Melibiose → D-Galactose + D-glucose in the cytosol. a-galactosidase (melibiose) (EC 3.2.1.22), encoded by SEEE1565_RS41360.
- H2O + Stachyose ⇌ D-Galactose + Raffinose in the cytosol. a-galactosidase (stachyose) (EC 3.2.1.22), encoded by SEEE1565_RS41360.
- H2O + Raffinose → D-Galactose + Sucrose in the cytosol. Raffinose galactohydrolase (EC 3.2.1.22), encoded by SEEE1565_RS41360.